Phenylalanine, tyrosine and tryptophan biosynthesis in Bordetella pertussis (strain Tohama I / ATCC BAA-589 / NCTC 13251)
Subsystem of Path2Models BMID000000141428, a genome-scale metabolic model of Bordetella pertussis (strain Tohama I / ATCC BAA-589 / NCTC 13251). It holds 31 reactions and 40 genes.
The model assigns no subsystems; reactions are grouped by the KEGG pathway of their KEGG reaction, so a group may be only a fragment of its pathway. Arrows are two-way because the pipeline did not curate directions.

1. L-serine hydro-lyase [adding 1-C-(indol-3-yl)glycerol 3-phosphate; L-tryptophan and glyceraldehyde-3-phosphate-forming] (MNXR5139_i), EC 4.2.1.20
   H2O + D-glyceraldehyde 3-phosphate + L-tryptophan zwitterion <=> L-serine + (1S,2R)-1-C-(indol-3-yl)glycerol 3-phosphate(2-)  (intracellular)
   Genes: BP3589 or BP3590 or MetaCyc_BP3589_MONOMER or MetaCyc_BP3590_MONOMER

2. (1S,2R)-1-C-(indol-3-yl)glycerol 3-phosphate D-glyceraldehyde-3-phosphate-lyase (MNXR5141_i), EC 4.1.2.8, 4.2.1.20
   indole + D-glyceraldehyde 3-phosphate <=> (1S,2R)-1-C-(indol-3-yl)glycerol 3-phosphate(2-)  (intracellular)
   Genes: BP3590 or MetaCyc_BP3590_MONOMER

3. 1-(2-Carboxyphenylamino)-1-deoxy-D-ribulose-5-phosphate carboxy-lyase(cyclizing) (MNXR3091_i), EC 4.1.1.48
   H(+) + 1-(2-carboxylatophenylamino)-1-deoxy-D-ribulose 5-phosphate(3-) <=> CO(2) + H2O + (1S,2R)-1-C-(indol-3-yl)glycerol 3-phosphate(2-)  (intracellular)
   Genes: BP3261 or MetaCyc_BP3261_MONOMER

4. prephenate hydro-lyase (decarboxylating; phenylpyruvate-forming) (MNXR4404_i), EC 1.3.1.12, 4.2.1.51, 4.2.1.91
   H(+) + prephenate <=> CO(2) + H2O + keto-phenylpyruvate  (intracellular)
   Genes: BP0946 or MetaCyc_BP0946_MONOMER

5. L-arogenate hydro-lyase (decarboxylating; L-phenylalanine-forming) (MNXR8552_i), EC 4.2.1.51, 4.2.1.91
   H(+) + L-arogenate(1-) <=> CO(2) + H2O + L-phenylalanine  (intracellular)
   Genes: BP0946

6. Prephenate:NAD+ oxidoreductase(decarboxylating) (MNXR4402_i), EC 1.3.1.12, 1.3.1.43, 1.3.1.52
   prephenate + NAD(+) <=> NADH(2-) + CO(2) + 3-(4-hydroxyphenyl)pyruvate  (intracellular)
   Genes: BP0947 or MetaCyc_BP0947_MONOMER

7. L-tyrosine:2-oxoglutarate aminotransferase (MNXR32524_i), EC 2.6.1.1, 2.6.1.5, 2.6.1.57, 2.6.1.9
   2-oxoglutarate + L-tyrosine zwitterion <=> 3-(4-hydroxyphenyl)pyruvate + L-glutamate  (intracellular)
   Genes: BP1185 or BP2194 or BP3769 or BP1795 or BP2858 or MetaCyc_BP2858_MONOMER or MetaCyc_BP1795_MONOMER

8. Prephenate:NADP+ oxidoreductase(decarboxylating) (MNXR4403_i), EC 1.3.1.13, 1.3.1.43
   CO(2) + 3-(4-hydroxyphenyl)pyruvate + NADPH <=> NADP(+) + prephenate  (intracellular)
   Genes: BP0947

9. Shikimate:NADP+ 3-oxidoreductase (MNXR55917_i), EC 1.1.1.25, 1.1.1.282
   H(+) + NADPH + 3-Dehydroshikimate <=> NADP(+) + shikimate  (intracellular)
   Genes: BP3004 or MetaCyc_BP3004_MONOMER

10. ATP:shikimate 3-phosphotransferase (MNXR4842_i), EC 2.7.1.71
   H(+) + 3-phosphoshikimate + ADP <=> ATP + shikimate  (intracellular)
   Genes: BP3656 or MetaCyc_BP3656_MONOMER

11. Shikimate:pyrroloquinoline-quinone 3-oxidoreductase (MNXR59365_i), EC 1.1.5.8, 1.1.99.25
   3-Dehydroshikimate + pyrroloquinoline quinol(3-) <=> pyrroloquinoline quinone + shikimate  (intracellular)
   Genes: BP3004

12. shikimate:NAD+ 3-oxidoreductase (MNXR56274_i), EC 1.1.1.-, 1.1.1.25, 1.1.1.282
   H(+) + NADH(2-) + 3-Dehydroshikimate <=> shikimate + NAD(+)  (intracellular)
   Genes: BP3004

13. L-phenylalanine:NAD+ oxidoreductase (deaminating) (MNXR7121_i), EC 1.4.1.20, 1.4.1.9
   H2O + NAD(+) + L-phenylalanine <=> H(+) + NADH(2-) + NH4(+) + keto-phenylpyruvate  (intracellular)
   Genes: BP1185 or BP1795 or BP2194 or BP2858 or BP3769

14. chorismate pyruvate-lyase (amino-accepting; anthranilate-forming) (MNXR729_i), EC 4.1.3.27
   H(+) + anthranilate + H2O + pyruvate <=> NH4(+) + chorismate(2-)  (intracellular)
   Genes: BP3263 or BP3264

15. 5-O-(1-Carboxyvinyl)-3-phosphoshikimate phosphate-lyase (chorismate-forming) (MNXR1160_i), EC 4.2.3.5
   chorismate(2-) + phosphate <=> 5-O-(1-carboxylatovinyl)-3-phosphonatoshikimate  (intracellular)
   Genes: BP1462 or MetaCyc_BP1462_MONOMER

16. Phosphoenolpyruvate:3-phosphoshikimate 5-O-(1-carboxyvinyl)-transferase (MNXR4464_i), EC 2.5.1.19
   3-phosphoshikimate + phosphoenolpyruvate <=> 5-O-(1-carboxylatovinyl)-3-phosphonatoshikimate + phosphate  (intracellular)
   Genes: BP0948 or MetaCyc_BP0948_MONOMER

17. Chorismate pyruvate-lyase (amino-accepting) (MNXR32743_i), EC 4.1.3.27
   H(+) + anthranilate + pyruvate + L-glutamate <=> chorismate(2-) + L-glutamine zwitterion  (intracellular)
   Genes: BP3263 or BP3264 or MetaCyc_BP3263_MONOMER or MetaCyc_BP3264_MONOMER

18. Chorismate pyruvatemutase (MNXR1159_i), EC 5.4.99.5
   chorismate(2-) <=> prephenate  (intracellular)
   Genes: BP0946 or MetaCyc_BP0946_MONOMER

19. L-arogenate:2-oxoglutarate aminotransferase (MNXR8691_i), EC 2.6.1.57, 2.6.1.78
   oxaloacetate + L-arogenate(1-) <=> L-aspartate(1-) + prephenate  (intracellular)
   Genes: BP1795 or BP2858

20. L-arogenate:2-oxoglutarate aminotransferase (MNXR33976_i), EC 2.6.1.79
   2-oxoglutarate + L-arogenate(1-) <=> prephenate + L-glutamate  (intracellular)
   Genes: BP1795 or BP2858

21. L-Phenylalanine:2-oxoglutarate aminotransferase (MNXR32168_i), EC 2.6.1.1, 2.6.1.24, 2.6.1.42, 2.6.1.5, 2.6.1.57, 2.6.1.58, 2.6.1.60, 2.6.1.7, 2.6.1.9
   2-oxoglutarate + L-phenylalanine <=> keto-phenylpyruvate + L-glutamate  (intracellular)
   Genes: BP1795 or BP2858 or BP2194 or BP3769 or BP1185 or MetaCyc_BP1185_MONOMER or MetaCyc_BP2858_MONOMER or MetaCyc_BP1795_MONOMER

22. L-Phenylalanine:oxygen oxidoreductase (deaminating) (MNXR10200_i), EC 1.4.3.2
   H2O + dioxygen + L-phenylalanine <=> NH4(+) + keto-phenylpyruvate + hydrogen peroxide  (intracellular)
   Genes: BP1185 or BP1795 or BP2194 or BP2858 or BP3769

23. L-Tyrosine:oxygen oxidoreductase (deaminating) (MNXR14134_i), EC 1.4.3.2
   H(+) + H2O + dioxygen + L-tyrosine zwitterion <=> H(+) + NH4(+) + 3-(4-hydroxyphenyl)pyruvate + hydrogen peroxide  (intracellular)
   Genes: BP1185 or BP1795 or BP2194 or BP2858 or BP3769

24. L-tyrosine:pyruvate aminotransferase (MNXR18726_i), EC 2.6.1.58
   pyruvate + L-tyrosine zwitterion <=> 3-(4-hydroxyphenyl)pyruvate + L-alanine zwitterion  (intracellular)
   Genes: BP1185 or BP1795 or BP2194 or BP2858 or BP3769

25. L-phenylalanine:pyruvate aminotransferase (MNXR8072_i), EC 2.6.1.58
   pyruvate + L-phenylalanine <=> keto-phenylpyruvate + L-alanine zwitterion  (intracellular)
   Genes: BP1185 or BP1795 or BP2194 or BP2858 or BP3769

26. L-serine hydro-lyase (adding indole; L-tryptophan-forming) (MNXR5140_i), EC 4.2.1.122, 4.2.1.20
   H2O + L-tryptophan zwitterion <=> indole + L-serine  (intracellular)
   Genes: BP3589 or BP3590 or MetaCyc_BP3589_MONOMER or MetaCyc_BP3590_MONOMER

27. Phosphoenolpyruvate:D-erythrose-4-phosphate C-(1-carboxyvinyl)transferase (phosphate hydrolysing, 2-carboxy-2-oxoethyl-forming) (MNXR1486_i), EC 2.5.1.54, 4.1.2.15
   H2O + D-erythrose 4-phosphate(2-) + phosphoenolpyruvate <=> 7-phospho-2-dehydro-3-deoxy-D-arabino-heptonate + phosphate  (intracellular)
   Genes: BP2908 or MetaCyc_BP2908_MONOMER

28. 2-Dehydro-3-deoxy-D-arabino-heptonate 7-phosphate phosphate-lyase (cyclyzing) (MNXR1594_i), EC 4.2.3.4, 4.6.1.3
   (-)-3-dehydroquinate + phosphate <=> 7-phospho-2-dehydro-3-deoxy-D-arabino-heptonate  (intracellular)
   Genes: BP3657 or MetaCyc_BP3657_MONOMER

29. N-(5-Phospho-D-ribosyl)anthranilate:pyrophosphate phosphoribosyl-transferase (MNXR55047_i), EC 2.4.2.18
   anthranilate + 5-phosphoribosyl diphosphate <=> diphosphate(3-) + N-(5-phosphonato-beta-D-ribosyl)anthranilate  (intracellular)
   Genes: BP3262 or MetaCyc_BP3262_MONOMER

30. N-(5-Phospho-beta-D-ribosyl)anthranilate ketol-isomerase (MNXR4422_i), EC 5.3.1.24
   N-(5-phosphonato-beta-D-ribosyl)anthranilate <=> 1-(2-carboxylatophenylamino)-1-deoxy-D-ribulose 5-phosphate(3-)  (intracellular)
   Genes: BP1490 or MetaCyc_BP1490_MONOMER

31. 3-Dehydroquinate hydro-lyase (MNXR55233_i), EC 4.2.1.10
   H2O + 3-Dehydroshikimate <=> (-)-3-dehydroquinate  (intracellular)
   Genes: BP2998 or MetaCyc_BP2998_MONOMER